D-Glutamine and D-glutamate metabolism in Lacticaseibacillus paracasei NRIC 0644
Subsystem of Lactobacillus paracasei NRIC 0644 (Tjmoutinho/Lactobacillus), a genome-scale metabolic model of Lacticaseibacillus paracasei NRIC 0644. It holds 3 reactions and 5 genes.
The model file names no subsystems; reactions are grouped by the subsystem or pathway that their identifiers have in BiGG, VMH, KEGG or MetaCyc, so a group may be only a fragment of its pathway.

1. glutamate racemase (rxn00193_c), EC 5.1.1.3
   L-Glutamate <=> D-Glutamate  (cytosol)
   Genes: (1435038_._3_._peg_._1253 or 1435038_._3_._peg_._1353) or (1435038_._3_._peg_._2261 or 1435038_._3_._peg_._935)

2. UDP-N-acetylmuramoyl-L-alanine:D-glutamate ligase(ADP-forming) (rxn02008_c), EC 6.3.2.9
   ATP + D-Glutamate + UDP-N-acetylmuramoyl-L-alanine => ADP + Phosphate + H+ + UDP-N-acetylmuramoyl-L-alanyl-D-glutamate  (cytosol)
   Genes: 1435038_._3_._peg_._2709

3. UDP-N-acetylmuramate:L-alanine ligase (ADP-forming) (rxn02286_c), EC 6.3.2.8
   ATP + L-Alanine + UDP-MurNAc => ADP + Phosphate + H+ + UDP-N-acetylmuramoyl-L-alanine  (cytosol)